filtered-Reactions.tbl (DriesClose/Validation-PaRMMoSaHN): L-alanine biosynthesis I
Organism: an organism or community that the file does not name
3 reactions and 1 gene.

1. L-Leucine:2-oxoglutarate aminotransferase (rxn00806_c0), EC 2.6.1.42
   2-Oxoglutarate + L-Leucine <-> L-Glutamate + 4MOP  (cytosol)
   Genes: KDHFCO_06155
   KEGG R01090; MetaNetX MNXR96229

2. L-Valine:2-oxoglutarate aminotransferase (rxn00903_c0), EC 2.6.1.42
   2-Oxoglutarate + L-Valine <-> L-Glutamate + 3-Methyl-2-oxobutanoate  (cytosol)
   Genes: KDHFCO_06155
   KEGG R01214; MetaNetX MNXR96230

3. L-Isoleucine:2-oxoglutarate aminotransferase (rxn01575_c0), EC 2.6.1.42
   2-Oxoglutarate + L-Isoleucine <-> L-Glutamate + 3MOP  (cytosol)
   Genes: KDHFCO_06155
   KEGG R02199; MetaNetX MNXR96228